SRR9274623.asm1 (Gibbons-Lab/2021_microbiome_course_data): Transport, extracellular
Organism: an organism or community that the file does not name
46 reactions and 28 genes.
The model file names no subsystems; reactions are grouped by the subsystem or pathway that their identifiers have in BiGG, VMH, KEGG or MetaCyc, so a group may be only a fragment of its pathway.

- L Arabinitol [extracellular space] ⇌ L Arabinitol [cytosol]. L arabinitol transport via passive diffusion, no gene assigned.
- 4-Aminobutanoate [extracellular space] + H+ [extracellular space] → 4-Aminobutanoate [cytosol] + H+ [cytosol]. 4 aminobutyrate reversible transport in via proton symport, encoded by k141_31_76.
- Acetaldehyde [extracellular space] ⇌ Acetaldehyde [cytosol]. Acetaldehyde reversible transport, spontaneous (no gene).
- N-Acetyl-D-mannosamine [extracellular space] + Phosphoenolpyruvate [cytosol] → N-Acetyl-D-mannosamine 6-phosphate [cytosol] + Pyruvate [cytosol]. N-acetyl-D-mannosamine transport via PTS, encoded by k141_9_17.
- N-Acetylneuraminate [extracellular space] + H+ [extracellular space] → N-Acetylneuraminate [cytosol] + H+ [cytosol]. N-acetylneuraminate proton symport, encoded by k141_36_3.
- 2-Oxoglutarate [extracellular space] + H+ [extracellular space] → 2-Oxoglutarate [cytosol] + H+ [cytosol]. 2 oxoglutarate reversible transport via symport, encoded by k141_18_71 or k141_30_92.
- L-Alanine [extracellular space] + H+ [extracellular space] → L-Alanine [cytosol] + H+ [cytosol]. L alanine reversible transport via proton symport, encoded by k141_30_103.
- L-Alanine [extracellular space] + Sodium [extracellular space] → L-Alanine [cytosol] + Sodium [cytosol]. Alanine-Sodium symporter, encoded by k141_14_184 or k141_30_103 or k141_5_2.
- L-Arginine [extracellular space] + H+ [extracellular space] → L-Arginine [cytosol] + H+ [cytosol]. L arganine reversible transport via proton symport, encoded by k141_14_184 or k141_31_76.
- L-Arginine [extracellular space] ⇌ L-Arginine [cytosol]. ARGtiDF, encoded by k141_14_184 or k141_5_2.
- D-Aspartate [cytosol] ⇌ D-Aspartate [extracellular space]. D-aspartate transport, extracellular, no gene assigned.
- Benzoate [extracellular space] ⇌ Benzoate [cytosol]. Benzoate transport (diffusion), spontaneous (no gene).
- CO2 [extracellular space] ⇌ CO2 [cytosol]. CO2 transporter via diffusion, spontaneous (no gene).
- Deoxycytidine [extracellular space] + H+ [extracellular space] → Deoxycytidine [cytosol] + H+ [cytosol]. Deoxycytidine transport in via proton symport, no gene assigned.
- ATP [cytosol] + Deoxyribose [extracellular space] + H2O [cytosol] → ADP [cytosol] + Deoxyribose [cytosol] + H+ [cytosol] + Phosphate [cytosol]. Deoxyribose transport via ABC system, encoded by k141_14_83 and k141_14_85 and k141_14_86.
- Ethanolamine [extracellular space] ⇌ Ethanolamine [cytosol]. Ethanolamine transport via diffusion  extracellular, no gene assigned.
- Fe2+ [extracellular space] → Fe2+ [cytosol]. Iron  II  transport, encoded by k141_13_277 or k141_14_53.
- Glycolaldehyde [extracellular space] ⇌ Glycolaldehyde [cytosol]. Glycoaldehydye reversible transport, no gene assigned.
- D-Glyceraldehyde [extracellular space] ⇌ D-Glyceraldehyde [cytosol]. Glyceraldehyde facilitated diffusion, encoded by k141_31_29.
- Glycolate [extracellular space] ⇌ Glycolate [cytosol]. Glycolate transport via diffusion, no gene assigned.
- Glycerol [cytosol] ⇌ Glycerol [extracellular space]. Glycerol transport via channel, encoded by k141_31_29.
- Glycine [extracellular space] + H+ [extracellular space] → Glycine [cytosol] + H+ [cytosol]. Glycine reversible transport via proton symport, encoded by k141_30_103 or k141_30_96.
- Guanine [extracellular space] + H+ [extracellular space] → Guanine [cytosol] + H+ [cytosol]. Guanine reversible transport via proton symport, encoded by k141_5_16.
- H2O [extracellular space] ⇌ H2O [cytosol]. H2O transport via diffusion, encoded by k141_31_29 (can also be spontaneous).
- H+ [extracellular space] + Hypoxanthine [extracellular space] → H+ [cytosol] + Hypoxanthine [cytosol]. Hypoxanthine reversible transport via proton symport, encoded by k141_5_16.
- H+ [extracellular space] + Potassium [extracellular space] → H+ [cytosol] + Potassium [cytosol]. Potassium reversible transport  via proton symport, encoded by k141_33_95 or k141_33_96.
- H+ [extracellular space] + L-Lysine [extracellular space] → H+ [cytosol] + L-Lysine [cytosol]. L lysine reversible transport via proton symport, encoded by k141_31_76.
- L-Lysine [extracellular space] ⇌ L-Lysine [cytosol]. LYStiDF, encoded by k141_14_184 or k141_31_76 or k141_5_2.
- ATP [cytosol] + H2O [cytosol] + Maltotetraose [extracellular space] → ADP [cytosol] + H+ [cytosol] + Maltotetraose [cytosol] + Phosphate [cytosol]. Maltotetraose transport via ABC system (EC 3.6.3), encoded by k141_32_41 and k141_32_42.
- H+ [extracellular space] + Maltose [extracellular space] → H+ [cytosol] + Maltose [cytosol]. Maltose transport in via proton symport, encoded by k141_36_3.
- H+ [extracellular space] + D-Mannose [extracellular space] → H+ [cytosol] + D-Mannose [cytosol]. D mannose transport in via proton symport, encoded by k141_23_44 or k141_32_16 or k141_36_3.
- Nicotinate [extracellular space] ⇌ Nicotinate [cytosol]. Nicotinic acid transport, no gene assigned.
- H+ [extracellular space] + Sodium [cytosol] → H+ [cytosol] + Sodium [extracellular space]. Sodium proton antiporter  HNA is 11, encoded by k141_14_78 or k141_30_98 or k141_36_45.
- Ammonium [extracellular space] ⇌ Ammonium [cytosol]. Ammonia reversible transport, encoded by k141_30_131.
- Octadecenoate (n-C18:1) [extracellular space] ⇌ Octadecenoate (n-C18:1) [cytosol]. Octadecenoate  n C181  transport in via uniport, no gene assigned.
- Phenylacetaldehyde [cytosol] ⇌ Phenylacetaldehyde [extracellular space]. Phenylacetaldehyde transport  extracellular, no gene assigned.
- H+ [extracellular space] + L-Proline [extracellular space] → H+ [cytosol] + L-Proline [cytosol]. L proline reversible transport via proton symport, encoded by k141_30_35 or k141_30_96.
- Sodium [extracellular space] + L-Proline [extracellular space] → Sodium [cytosol] + L-Proline [cytosol]. Na+/Proline-L symporter, encoded by k141_30_35.
- H+ [extracellular space] + Spermidine [cytosol] → H+ [cytosol] + Spermidine [extracellular space]. Spermidine transport in via proton antiport, no gene assigned.
- H+ [extracellular space] + Sucrose [extracellular space] → H+ [cytosol] + Sucrose [cytosol]. Sucrose transport in via proton symport, encoded by k141_36_3.
- Uracil [extracellular space] ⇌ Uracil [cytosol]. Uracil transport via facilated diffusion, encoded by k141_14_35.
- Urea [extracellular space] ⇌ Urea [cytosol]. Urea transport via facilitate diffusion, encoded by k141_31_29.
- D-Xylose [extracellular space] ⇌ D-Xylose [cytosol]. D xylose reversible transport, encoded by k141_23_44.
- Ornithine [extracellular space] ⇌ Ornithine [cytosol]. Ornithine transport via diffusion, encoded by k141_14_184 or k141_5_2.
- Ornithine [cytosol] + Putrescine [extracellular space] ⇌ Ornithine [extracellular space] + Putrescine [cytosol]. Putrescine/ornithine antiporter, encoded by k141_5_2.
- H+ [extracellular space] + Ornithine [extracellular space] → H+ [cytosol] + Ornithine [cytosol]. Orntithine reversible transport in via proton symport, encoded by k141_31_76.